Pentose phosphate pathway in Staphylococcus aureus M1224
Subsystem of AGORA2 Staphylococcus aureus M1224, a genome-scale metabolic model of Staphylococcus aureus M1224, version 2.01. It holds 20 reactions and 19 genes.

1. Deoxyribokinase (DRBK), EC 2.7.1.15
   ATP + 2-deoxy-D-ribose => 2-deoxy-D-ribose 5-phosphate(2-) + ADP + H+  (cytosol)
   Genes: WWC_RS05145

2. 2-Deoxy-D-ribose-5-phosphate acetaldehyde-lyase (DRPAr), EC 4.1.2.4
   2-deoxy-D-ribose 5-phosphate(2-) <=> Acetaldehyde + Glyceraldehyde 3-phosphate  (cytosol)
   Genes: WWC_RS04510 or WWC_RS14430

3. Transaldolase (TALA), EC 2.2.1.2
   Glyceraldehyde 3-phosphate + Sedoheptulose 7-phosphate <=> D-Erythrose 4-phosphate + D-Fructose 6-phosphate  (cytosol)
   Genes: 1169269.3.1668_41.peg

4. Sedoheptulose 1,7-bisphosphate D-glyceraldehyde-3-phosphate-lyase (FBA3), EC 4.1.2.13
   Sedoheptulose 1,7-bisphosphate <=> Dihydroxyacetone phosphate + D-Erythrose 4-phosphate  (cytosol)
   Genes: WWC_RS14370 or WWC_RS16855

5. Transketolase (TKT2), EC 2.2.1.1
   D-Erythrose 4-phosphate + D-xylulose 5-phosphate(2-) <=> D-Fructose 6-phosphate + Glyceraldehyde 3-phosphate  (cytosol)
   Genes: 1169269.3.1237_42.peg

6. Transketolase (TKT1), EC 2.2.1.1
   alpha-D-Ribose 5-phosphate + D-xylulose 5-phosphate(2-) <=> Glyceraldehyde 3-phosphate + Sedoheptulose 7-phosphate  (cytosol)
   Genes: 1169269.3.1237_42.peg

7. ATPSedoheptulose 7-phosphate 1-phosphotransferase (PFK_3), EC 2.7.1.11
   ATP + Sedoheptulose 7-phosphate => ADP + H+ + Sedoheptulose 1,7-bisphosphate  (cytosol)
   Genes: WWC_RS12115

8. 2-Deoxy-D-Ribose 1-Phosphate 1, 5-Phosphomutase Ec:5.4.2.7 (r0570)
   2-Deoxy-D-ribose 1-phosphate <=> 2-deoxy-D-ribose 5-phosphate(2-)  (cytosol)
   Genes: WWC_RS04515

9. glucose 6-phosphate dehydrogenase (G6PDH2)
   D-Glucose 6-phosphate + NADP+ => 6-phospho-D-glucono-1,5-lactone + H+ + NADPH  (cytosol)
   Genes: WWC_RS11185

10. 6-Phosphogluconolactonase (PGL), EC 3.1.1.31
   6-phospho-D-glucono-1,5-lactone + H2O => 6-Phospho-D-gluconate + H+  (cytosol)
   Genes: 1169269.3.1811_32.peg

11. Phosphogluconate Dehydrogenase (GND), EC 1.1.1.351, 1.1.1.44
   6-Phospho-D-gluconate + NADP+ => CO2 + NADPH + D-ribulose 5-phosphate(2-)  (cytosol)
   Genes: 1169269.3.1405_18.peg

12. Ribulose 5-Phosphate 3-Epimerase (RPE), EC 5.1.3.1
   D-ribulose 5-phosphate(2-) <=> D-xylulose 5-phosphate(2-)  (cytosol)
   Genes: WWC_RS09770

13. Ribose-5-Phosphate Isomerase (RPI), EC 5.3.1.6
   alpha-D-Ribose 5-phosphate <=> D-ribulose 5-phosphate(2-)  (cytosol)
   Genes: WWC_RS15535

14. gluconokinase (GNK), EC 2.7.1.12
   ATP + D-gluconate => 6-Phospho-D-gluconate + ADP + H+  (cytosol)
   Genes: WWC_RS16355

15. Phosphopentomutase (PPM), EC 5.4.2.-, 5.4.2.2, 5.4.2.7
   alpha-D-Ribose 1-phosphate <=> alpha-D-Ribose 5-phosphate  (cytosol)
   Genes: WWC_RS04515

16. Phosphoribosylpyrophosphate Synthetase (PRPPS), EC 2.7.6.1
   ATP + alpha-D-Ribose 5-phosphate <=> AMP + H+ + 5-Phospho-alpha-D-ribose 1-diphosphate  (cytosol)
   Genes: WWC_RS06290

17. Ribokinase (RBK), EC 2.7.1.15
   ATP + D-ribose => ADP + H+ + alpha-D-Ribose 5-phosphate  (cytosol)
   Genes: WWC_RS05145

18. D-Ribulokinase (RBK_D), EC 2.7.1.47
   ATP + D-ribulose => ADP + H+ + D-ribulose 5-phosphate(2-)  (cytosol)
   Genes: WWC_RS06610

19. L-ribulokinase (L-ribulose) (RBK_L1), EC 2.7.1.16
   ATP + L-Ribulose => ADP + H+ + L-Ribulose 5-phosphate  (cytosol)
   Genes: WWC_RS06610

20. Xylitol Dehydrogenase (D-Xyulose-Forming) (XYLTD_Dr), EC 1.1.1.9
   NAD+ + xylitol <=> H+ + NADH + D-xylulose  (cytosol)
   Genes: WWC_RS05065 or WWC_RS05085